molybdenum cofactor biosynthesis in Hyphomicrobium nitrativorans
Subsystem of Hyphomicrobium-nitrativorans (paromita98/RECONSTRUCTION-OF-GENOME-SCALE-METABOLIC-MODEL), a genome-scale metabolic model of Hyphomicrobium nitrativorans. It holds 3 reactions and 8 genes.

reaction | equation | compartment | EC | gene rule | PMID
rxn00062_c0: ATP phosphohydrolase (protein-secreting) | H2O + ATP => H+ + ADP + Phosphate | cytosol | 7.1.2.2, 3.6.3.14 | NC_022997_1_518634_520154 or NC_022997_1_2006866_2005238 or NC_022997_1_491681_490935 or NC_022997_1_75925_74909 | -
rxn05149_c0: ABC-type manganese permease complex | H2O [cytosol] + ATP [cytosol] + Mn2+ [extracellular space] => H+ [cytosol] + ADP [cytosol] + Phosphate [cytosol] + Mn2+ [cytosol] | several | 3.6.3.35, 3.A.1.15.-, 7.2.2.c | NC_022997_1_1820427_1821275 or NC_022997_1_1878734_1879696 or NC_022997_1_1879708_1880550 or NC_022997_1_75925_74909 | -
rxn05619_c0: ATP phosphohydrolase (molybdate-importing) | H2O [cytosol] + ATP [cytosol] + Molybdate [extracellular space] => H+ [cytosol] + ADP [cytosol] + Phosphate [cytosol] + Molybdate [cytosol] | several | 3.6.3.29, 3.A.1.8.- | NC_022997_1_1667609_1666899 or NC_022997_1_75925_74909 | -